# Biosynthesis of nucleotide sugars - Leuresthes tenuis (California grunion)
KEGG pathway ltu01250
Organism: Leuresthes tenuis (California grunion) (Eukaryotes > Animals > Fishes > other Teleostei)
Derived from the reference map by orthology, which does not show that the pathway is active here.
Only part of this genome's gene assignments is listed here.
Class: Pathway map

[CMP-Neu5Ac/Neu5Gc biosynthesis, animals, UDP-GlcNAc => CMP-Neu5Ac => CMP-Neu5Gc (module M00955, complete in this genome)]
1) UDP-N-acetyl-alpha-D-glucosamine => N-Acetyl-D-mannosamine. UDP-N-acetyl-alpha-D-glucosamine + H2O <=> N-Acetyl-D-mannosamine + UDP (R00414, EC 3.2.1.183). Catalysed by bifunctional UDP-N-acetylglucosamine 2-epimerase / N-acetylmannosamine kinase: gne (140305612).
2) N-Acetyl-D-mannosamine => N-Acetyl-D-mannosamine 6-phosphate. ATP + N-Acetyl-D-mannosamine <=> ADP + N-Acetyl-D-mannosamine 6-phosphate (R02705, EC 2.7.1.60). Catalysed by bifunctional UDP-N-acetylglucosamine 2-epimerase / N-acetylmannosamine kinase: gne.
3) N-Acetyl-D-mannosamine 6-phosphate => N-Acetylneuraminate 9-phosphate. N-Acetylneuraminate 9-phosphate + Orthophosphate <=> N-Acetyl-D-mannosamine 6-phosphate + Phosphoenolpyruvate + H2O (R04435, EC 2.5.1.56, 2.5.1.57). Catalysed by sialic acid synthase: nansa (140305609).
4) N-Acetylneuraminate 9-phosphate => N-Acetylneuraminate. N-Acetylneuraminate 9-phosphate + H2O <=> N-Acetylneuraminate + Orthophosphate (R01805, EC 3.1.3.29). Catalysed by N-acylneuraminate-9-phosphatase: nanp (140313337).
5) N-Acetylneuraminate <=> CMP-N-acetylneuraminate. CTP + N-Acetylneuraminate <=> Diphosphate + CMP-N-acetylneuraminate (R01117, EC 2.7.7.43). Catalysed by N-acylneuraminate/3-deoxy-D-glycero-D-galacto-nononate cytidylyltransferase: 140282210.
6) CMP-N-acetylneuraminate <=> CMP-N-glycoloylneuraminate. CMP-N-acetylneuraminate + 2 Ferrocytochrome b5 + Oxygen + 2 H+ <=> CMP-N-glycoloylneuraminate + 2 Ferricytochrome b5 + H2O (R01115, EC 1.14.18.2). Catalysed by CMP-N-acetylneuraminate monooxygenase: cmah (140282961).

[UDP-Glc biosynthesis, Glc => UDP-Glc (module M00549, complete in this genome)]
1) alpha-D-Glucose => alpha-D-Glucose 6-phosphate. ATP + alpha-D-Glucose <=> ADP + alpha-D-Glucose 6-phosphate (R01786, EC 2.7.1.2). Catalysed by glucokinase: gck (140309624).
2) alpha-D-Glucose 6-phosphate => D-Glucose 1-phosphate. D-Glucose 1-phosphate <=> alpha-D-Glucose 6-phosphate (R00959, EC 5.4.2.2). Catalysed by phosphoglucomutase: 140269267.
3) D-Glucose 1-phosphate => UDP-glucose. Reaction R00289.

[GDP-L-Fuc biosynthesis, GDP-Man => GDP-L-Fuc (module M01016, complete in this genome)]
1) GDP-mannose => GDP-4-dehydro-6-deoxy-D-mannose. GDP-mannose <=> GDP-4-dehydro-6-deoxy-D-mannose + H2O (R00888, EC 4.2.1.47). Catalysed by GDPmannose 4,6-dehydratase: gmds (140311528).
2) GDP-4-dehydro-6-deoxy-D-mannose => GDP-L-fucose. GDP-L-fucose + NADP+ <=> GDP-4-dehydro-6-deoxy-D-mannose + NADPH + H+ (R05692, EC 1.1.1.271). Catalysed by GDP-L-fucose synthase: 140311520.

[UDP-GlcNAc biosynthesis, eukaryotes, Fru-6P => UDP-GlcNAc (module M00892, partly present)]
1) D-Fructose 6-phosphate => D-Glucosamine 6-phosphate. L-Glutamine + D-Fructose 6-phosphate <=> L-Glutamate + D-Glucosamine 6-phosphate (R00768, EC 2.6.1.16). Catalysed by glutamine---fructose-6-phosphate transaminase (isomerizing): 140310071, gfpt2 (140318148).
2) D-Glucosamine 6-phosphate => N-Acetyl-D-glucosamine 6-phosphate. Acetyl-CoA + D-Glucosamine 6-phosphate <=> CoA + N-Acetyl-D-glucosamine 6-phosphate (R02058, EC 2.3.1.4). Catalysed by glucosamine-phosphate N-acetyltransferase: gnpnat1 (140301710).
3) N-Acetyl-D-glucosamine 6-phosphate => N-Acetyl-alpha-D-glucosamine 1-phosphate. Reaction R08193.
4) N-Acetyl-alpha-D-glucosamine 1-phosphate => UDP-N-acetyl-alpha-D-glucosamine. UTP + N-Acetyl-alpha-D-glucosamine 1-phosphate <=> Diphosphate + UDP-N-acetyl-alpha-D-glucosamine (R00416, EC 2.7.7.23). Catalysed by UDP-N-acetylglucosamine/UDP-N-acetylgalactosamine diphosphorylase: uap1 (140312141).

[Further reactions]
- dTDP-glucose => dTDP-4-oxo-6-deoxy-D-glucose. dTDP-glucose <=> dTDP-4-oxo-6-deoxy-D-glucose + H2O (R06513, EC 4.2.1.46). Catalysed by dTDP-glucose 4,6-dehydratase: 140317844.
- D-Mannose 6-phosphate <=> D-Mannose 1-phosphate (R01818, EC 5.4.2.8). Catalysed by phosphomannomutase: 140273491, pmm2 (140305277).
- N-Acetyl-alpha-D-galactosamine 1-phosphate => UDP-N-acetyl-D-galactosamine. UTP + N-Acetyl-alpha-D-galactosamine 1-phosphate <=> Diphosphate + UDP-N-acetyl-D-galactosamine (R10183, EC 2.7.7.83). Catalysed by UDP-N-acetylglucosamine/UDP-N-acetylgalactosamine diphosphorylase: uap1.
- D-Mannose 6-phosphate => 3-Deoxy-D-glycero-D-galacto-non-2-ulopyranosonate 9-phosphate. Phosphoenolpyruvate + D-Mannose 6-phosphate + H2O <=> 3-Deoxy-D-glycero-D-galacto-non-2-ulopyranosonate 9-phosphate + Orthophosphate (R11439, EC 2.5.1.132). Catalysed by sialic acid synthase: nansa.
- 3-Deoxy-D-glycero-D-galacto-non-2-ulopyranosonate => CMP-3-deoxy-D-glycero-D-galacto-non-2-ulopyranosonate. CTP + 3-Deoxy-D-glycero-D-galacto-non-2-ulopyranosonate <=> Diphosphate + CMP-3-deoxy-D-glycero-D-galacto-non-2-ulopyranosonate (R11441, EC 2.7.7.92). Catalysed by N-acylneuraminate/3-deoxy-D-glycero-D-galacto-nononate cytidylyltransferase: 140282210.
- UDP-glucose => UDP-glucuronate. UDP-glucose + H2O + 2 NAD+ <=> UDP-glucuronate + 2 NADH + 2 H+ (R00286, EC 1.1.1.22). Catalysed by UDPglucose 6-dehydrogenase: ugdh (140304584).
- D-Glucuronate => D-Glucuronate 1-phosphate. ATP + D-Glucuronate <=> ADP + D-Glucuronate 1-phosphate (R01476, EC 2.7.1.43). Catalysed by glucuronokinase: gkup (140314762).
- alpha-D-Galactose => alpha-D-Galactose 1-phosphate. ATP + alpha-D-Galactose <=> ADP + alpha-D-Galactose 1-phosphate (R01092, EC 2.7.1.6). Catalysed by galactokinase: galk1 (140278292).
- UDP-glucose <=> UDP-alpha-D-galactose (R00291, EC 5.1.3.2). Catalysed by UDP-glucose 4-epimerase: gale (140270058).
- L-Fucose 1-phosphate => GDP-L-fucose. GTP + L-Fucose 1-phosphate <=> Diphosphate + GDP-L-fucose (R01951, EC 2.7.7.30). Catalysed by fucose-1-phosphate guanylyltransferase: fpgt (140312022).
- N-Acetyl-D-galactosamine => N-Acetyl-alpha-D-galactosamine 1-phosphate. N-Acetyl-D-galactosamine + ATP <=> N-Acetyl-alpha-D-galactosamine 1-phosphate + ADP (R08967, EC 2.7.1.157). Catalysed by N-acetylgalactosamine kinase: galk2 (140307258).

[Modules complete in this genome]
- UDP-Glc biosynthesis, Glc => UDP-Glc (M00549)
- UDP-Gal biosynthesis, Gal => UDP-Gal (M00554)
- CMP-Neu5Ac/Neu5Gc biosynthesis, animals, UDP-GlcNAc => CMP-Neu5Ac => CMP-Neu5Gc (M00955)
- GDP-L-Fuc biosynthesis, GDP-Man => GDP-L-Fuc (M01016)
- UDP-GlcNAc biosynthesis, GlcNAc => UDP-GlcNAc (M01003)
- GDP-Man biosynthesis, Man => GDP-Man (M01015)
- GDP-Man biosynthesis, Fru-6P => GDP-Man (M01000)
